Reactions with no subsystem in an organism or community that the file does not name (part 303 of 453)
Subsystem of ATLASmodel_new (apachecolab/GEM-Generation-Pipeline), a genome-scale metabolic model of an organism or community that the file does not name. It holds 133845 reactions.

86956. R93665
   alpha-D-Ribose 1-phosphate + 1-Hexadecanoyl-2-(9Z-octadecenoyl)-sn-glycero-3-phospho-sn-glycerol <=> D-Ribose + 1-Hexadecanoyl-2-(9Z-octadecenoyl)-sn-glycero-3-phospho-sn-glycerol 3'-phosphate

86957. R92697
   beta-D-Galactoside + 1-Hexadecanoyl-2-(9Z-octadecenoyl)-sn-glycero-3-phospho-sn-glycerol 3'-phosphate <=> 6-Phospho-beta-D-galactoside + 1-Hexadecanoyl-2-(9Z-octadecenoyl)-sn-glycero-3-phospho-sn-glycerol

86958. R93070
   Deoxyribonucleotide + 1-Hexadecanoyl-2-(9Z-octadecenoyl)-sn-glycero-3-phospho-sn-glycerol <=> Deoxynucleoside + 1-Hexadecanoyl-2-(9Z-octadecenoyl)-sn-glycero-3-phospho-sn-glycerol 3'-phosphate

86959. R93214
   Deoxyribonucleotide + 1-Hexadecanoyl-2-(9Z-octadecenoyl)-sn-glycero-3-phospho-sn-glycerol 3'-phosphate <=> Deoxynucleoside diphosphate + 1-Hexadecanoyl-2-(9Z-octadecenoyl)-sn-glycero-3-phospho-sn-glycerol

86960. R93490
   3-Dehydro-L-gulonate + 1-Hexadecanoyl-2-(9Z-octadecenoyl)-sn-glycero-3-phospho-sn-glycerol 3'-phosphate <=> 1-Hexadecanoyl-2-(9Z-octadecenoyl)-sn-glycero-3-phospho-sn-glycerol + 3-Dehydro-L-gulonate 6-phosphate

86961. R93817
   alpha-D-Ribose 1-phosphate + 1-Hexadecanoyl-2-(9Z-octadecenoyl)-sn-glycero-3-phospho-sn-glycerol 3'-phosphate <=> D-Ribose 1,5-bisphosphate + 1-Hexadecanoyl-2-(9Z-octadecenoyl)-sn-glycero-3-phospho-sn-glycerol

86962. R83272
   D-Ribulose + D-Ribose 1,5-bisphosphate <=> alpha-D-Ribose 1-phosphate + L-Xylulose 1-phosphate

86963. R83230
   D-Ribulose + Phospho-anandamide <=> L-Xylulose 1-phosphate + Anandamide

86964. R83231
   D-Ribulose + alpha-Maltose 1-phosphate <=> Cellobiose + L-Xylulose 1-phosphate

86965. R78760
   Cellobiose + beta-D-Galactosyl-beta-1,4-N-acetyl-D-glucosaminylglycopeptide <=> Glycopeptide + Galactomannan

86966. R78761
   Cellobiose + beta-D-Galactosyl-beta-1,4-N-acetyl-D-glucosaminylglycopeptide <=> Glycopeptide + Panose

86967. R83724
   Pyridoxine + beta-D-Galactosyl-beta-1,4-N-acetyl-D-glucosaminylglycopeptide <=> Glycopeptide + 5'-O-beta-D-Glucosylpyridoxine

86968. R83698
   Pyridoxine + alpha-D-Mannosyl-1,3-(R1)-beta-D-mannosyl-R2 <=> beta-D-Galactoside + 5'-O-beta-D-Glucosylpyridoxine

86969. R83703
   Pyridoxine + 2-(alpha-D-Galactosyl)-sn-glycerol 3-phosphate <=> sn-Glycerol 3-phosphate + 5'-O-beta-D-Glucosylpyridoxine

86970. R83710
   Pyridoxine + alpha-Galactosyl-(1-6)-alpha-galactosyl-(1-6)-alpha-galactosyl-(1-6)-alpha-galactosyl-(1-6)-alpha-glucosyl-(1-2)-beta-fructose <=> 5'-O-beta-D-Glucosylpyridoxine + Verbascose

86971. R83713
   Pyridoxine + alpha-D-Galactosyl-(1,1')-sn-glycerol 3-phosphate <=> sn-Glycerol 3-phosphate + 5'-O-beta-D-Glucosylpyridoxine

86972. R83715
   Pyridoxine + 1-(beta-D-Galactosyl)-2-(2-hydroxyacyl)sphingosine <=> 2-(2-Hydroxyacyl)sphingosine + 5'-O-beta-D-Glucosylpyridoxine

86973. R85136
   all-trans-Undecaprenyl phosphate + 1-(beta-D-Galactosyl)-2-(2-hydroxyacyl)sphingosine <=> 2-(2-Hydroxyacyl)sphingosine + beta-D-Glucosyl-1-phosphoundecaprenol

86974. R87714
   Zeatin + 1-(beta-D-Galactosyl)-2-(2-hydroxyacyl)sphingosine <=> O-beta-D-Glucosylzeatin + 2-(2-Hydroxyacyl)sphingosine

86975. R87625
   Zeatin + Convalloside <=> O-beta-D-Glucosylzeatin + Convallatoxin

86976. R87632
   Zeatin + 2'-Deamino-2'-hydroxyparomamine <=> 2-Deoxystreptamine + O-beta-D-Glucosylzeatin

86977. R86054
   dAMP + 2-Deoxystreptamine 4-phosphate <=> dADP + 2-Deoxystreptamine

86978. R85942
   dAMP + L-Fuculose 1-phosphate <=> dADP + L-Rhamnulose

86979. R85943
   dAMP + L-Histidinol phosphate <=> dADP + L-Histidinol

86980. R85944
   dAMP + O-Phospho-L-homoserine <=> dADP + L-Homoserine

86981. R85945
   dAMP + D-Arabinose 5-phosphate <=> dADP + L-Arabinose

86982. R85946
   dAMP + Sphinganine 1-phosphate <=> dADP + Sphinganine

86983. R85947
   dAMP + Streptidine 6-phosphate <=> dADP + Streptidine

86984. R85948
   dAMP + Streptomycin 6-phosphate <=> dADP + Streptomycin

86985. R85950
   dAMP + D-Ribose 1,5-bisphosphate <=> dADP + alpha-D-Ribose 1-phosphate

86986. R85951
   dAMP + 1-Guanidino-1-deoxy-scyllo-inositol 4-phosphate <=> dADP + 1-Guanidino-1-deoxy-scyllo-inositol

86987. R85953
   dAMP + Dihydrostreptomycin 6-phosphate <=> dADP + Dihydrostreptomycin

86988. R85955
   dAMP + alpha-D-Glucose 1,6-bisphosphate <=> D-Glucose 6-phosphate + dADP

86989. R85960
   dAMP + O-Phospho-L-serine <=> L-Serine + dADP

86990. R85962
   dAMP + 2,3-Bisphospho-D-glycerate <=> dADP + 2-Phospho-D-glycerate

86991. R85964
   dAMP + Dihydrostreptomycin 3'alpha,6-bisphosphate <=> dADP + Dihydrostreptomycin 3'alpha-phosphate

86992. R85967
   dAMP + 1D-myo-Inositol 1,3,4,5,6-pentakisphosphate <=> dADP + 1D-myo-Inositol 1,3,4,6-tetrakisphosphate

86993. R85968
   dAMP + 1D-myo-Inositol 1,3,4,5,6-pentakisphosphate <=> dADP + 1D-myo-Inositol 3,4,5,6-tetrakisphosphate

86994. R85969
   dAMP + 2-Dehydro-3-deoxy-6-phospho-D-galactonate <=> 2-Dehydro-3-deoxy-D-gluconate + dADP

86995. R83287
   D-Ribulose + 2-Dehydro-3-deoxy-6-phospho-D-galactonate <=> 2-Dehydro-3-deoxy-D-gluconate + L-Xylulose 1-phosphate

86996. R83564
   Pyridoxine + 2-Dehydro-3-deoxy-6-phospho-D-galactonate <=> 2-Dehydro-3-deoxy-D-gluconate + Pyridoxine phosphate

86997. R85013
   all-trans-Undecaprenyl phosphate + 2-Dehydro-3-deoxy-6-phospho-D-galactonate <=> 2-Dehydro-3-deoxy-D-gluconate + di-trans,poly-cis-Undecaprenyl diphosphate

86998. R86213
   dGDP + 2-Dehydro-3-deoxy-6-phospho-D-galactonate <=> 2-Dehydro-3-deoxy-D-gluconate + dGTP

86999. R86510
   dGMP + 2-Dehydro-3-deoxy-6-phospho-D-galactonate <=> 2-Dehydro-3-deoxy-D-gluconate + dGDP

87000. R86752
   dTDP + 2-Dehydro-3-deoxy-6-phospho-D-galactonate <=> 2-Dehydro-3-deoxy-D-gluconate + dTTP

87001. R87046
   dTMP + 2-Dehydro-3-deoxy-6-phospho-D-galactonate <=> 2-Dehydro-3-deoxy-D-gluconate + dTDP

87002. R87872
   Thiamine + 2-Dehydro-3-deoxy-6-phospho-D-galactonate <=> 2-Dehydro-3-deoxy-D-gluconate + Thiamin monophosphate

87003. R88927
   Phosphatidate + 2-Dehydro-3-deoxy-6-phospho-D-galactonate <=> 2-Dehydro-3-deoxy-D-gluconate + 1,2-Diacyl-sn-glycerol 3-diphosphate

87004. R86910
   dTMP + Phosphatidate <=> Thymidine + 1,2-Diacyl-sn-glycerol 3-diphosphate

87005. R87237
   dUMP + Phosphatidate <=> Deoxyuridine + 1,2-Diacyl-sn-glycerol 3-diphosphate

87006. R88805
   2 Phosphatidate <=> Diacylglycerol + 1,2-Diacyl-sn-glycerol 3-diphosphate

87007. R88788
   Phosphatidate + di-trans,poly-cis-Undecaprenol <=> Diacylglycerol + all-trans-Undecaprenyl phosphate

87008. R88789
   Phosphatidate + 8-Oxo-dGMP <=> Diacylglycerol + 8-Oxo-dGDP

87009. R88790
   Phosphatidate + (R)-Mevalonate 3-phosphate <=> Diacylglycerol + (R)-Mevalonate 3,5-bisphosphate

87010. R88792
   Phosphatidate + trans,trans-Farnesyl phosphate <=> Diacylglycerol + trans,trans-Farnesyl diphosphate

87011. R88793
   Phosphatidate + 8-Oxo-dGDP <=> Diacylglycerol + 8-Oxo-dGTP

87012. R88795
   Phosphatidate + Phytyl phosphate <=> Diacylglycerol + Phytyl diphosphate

87013. R88796
   Phosphatidate + Pyridoxamine <=> Diacylglycerol + Pyridoxamine phosphate

87014. R88797
   Phosphatidate + trans,trans-Farnesyl diphosphate <=> Diacylglycerol + Farnesyl triphosphate

87015. R88798
   Phosphatidate + NDP <=> Diacylglycerol + Nucleoside triphosphate

87016. R88800
   Phosphatidate + Propane-1,2-diol <=> Diacylglycerol + Propane-1,2-diol 1-phosphate

87017. R88801
   Phosphatidate + Deoxyribonucleotide <=> Diacylglycerol + Deoxynucleoside diphosphate

87018. R88802
   Phosphatidate + Double-stranded DNA <=> DNA + Diacylglycerol + 5'-Phospho-DNA

87019. R88803
   Phosphatidate + (R)-Pantoate <=> Diacylglycerol + (R)-4-Phosphopantoate

87020. R85758
   dAMP + (R)-Pantoate <=> Deoxyadenosine + (R)-4-Phosphopantoate

87021. R86371
   dGMP + (R)-Pantoate <=> Deoxyguanosine + (R)-4-Phosphopantoate

87022. R86908
   dTMP + (R)-Pantoate <=> Thymidine + (R)-4-Phosphopantoate

87023. R87233
   dUMP + (R)-Pantoate <=> Deoxyuridine + (R)-4-Phosphopantoate

87024. R89748
   Sedoheptulose 1,7-bisphosphate + (R)-Pantoate <=> Sedoheptulose 1-phosphate + (R)-4-Phosphopantoate

87025. R89749
   Sedoheptulose 1,7-bisphosphate + (R)-Pantoate <=> Sedoheptulose 7-phosphate + (R)-4-Phosphopantoate

87026. R90461
   Nicotinamide D-ribonucleotide + (R)-Pantoate <=> Nicotinamide-beta-riboside + (R)-4-Phosphopantoate

87027. R91250
   (R)-Pantoate + 3-Dehydro-L-gulonate 6-phosphate <=> 3-Dehydro-L-gulonate + (R)-4-Phosphopantoate

87028. R91251
   (R)-Pantoate + trans-Zeatin riboside monophosphate <=> trans-Zeatin riboside + (R)-4-Phosphopantoate

87029. R89685
   Sedoheptulose 1,7-bisphosphate + trans-Zeatin riboside <=> Sedoheptulose 7-phosphate + trans-Zeatin riboside monophosphate

87030. R89682
   Sedoheptulose 1,7-bisphosphate + trans-Zeatin riboside monophosphate <=> Sedoheptulose 1-phosphate + trans-Zeatin riboside diphosphate

87031. R89683
   Sedoheptulose 1,7-bisphosphate + trans-Zeatin riboside monophosphate <=> Sedoheptulose 7-phosphate + trans-Zeatin riboside diphosphate

87032. R90190
   NDP + trans-Zeatin riboside <=> Nucleoside + trans-Zeatin riboside diphosphate

87033. R90430
   Nicotinamide D-ribonucleotide + trans-Zeatin riboside monophosphate <=> Nicotinamide-beta-riboside + trans-Zeatin riboside diphosphate

87034. R91447
   Deoxyuridine + trans-Zeatin riboside diphosphate <=> dUDP + trans-Zeatin riboside

87035. R87457
   dUMP + (Glycerophosphate)n <=> dUDP + Glycerophosphoglycerol

87036. R87458
   dUMP + D-Ribitol 5-phosphate <=> Xylitol + dUDP

87037. R87461
   dUMP + 1D-myo-Inositol 1,3,4-trisphosphate <=> dUDP + D-myo-Inositol 1,3-bisphosphate

87038. R87462
   dUMP + 1D-myo-Inositol 1,3,4-trisphosphate <=> dUDP + D-myo-Inositol 3,4-bisphosphate

87039. R87463
   dUMP + 3'-Ribonucleotide <=> Nucleoside + dUDP

87040. R87464
   dUMP + Reduced FMN|FMNH2| <=> Reduced riboflavin + dUDP

87041. R87465
   dUMP + 5-Amino-6-(5'-phospho-D-ribitylamino)uracil <=> dUDP + 5-Amino-6-(1-D-ribitylamino)uracil

87042. R87466
   dUMP + Dihydrostreptomycin 6,3''-bis-phosphate <=> Dihydrostreptomycin 6-phosphate + dUDP

87043. R81714
   L-Sorbose + Dihydrostreptomycin 6,3''-bis-phosphate <=> Dihydrostreptomycin 6-phosphate + Fructose 1-phosphate(pyranose)

87044. R82231
   Riboflavin + Dihydrostreptomycin 6-phosphate <=> FMN + Dihydrostreptomycin

87045. R82222
   Riboflavin + 3'-AMP <=> FMN + Adenosine

87046. R80897
   Adenosine + Cytidine 2'-phosphate <=> AMP + Cytidine

87047. R80941
   Adenosine + 3'-CMP <=> AMP + Cytidine

87048. R81161
   Thymidine + 3'-CMP <=> dTMP + Cytidine

87049. R81160
   Thymidine + 3'-Phosphoadenylylselenate <=> dTMP + Adenylylselenate

87050. R81162
   Thymidine + N-Acetyl-O-demethylpuromycin-5'-phosphate <=> dTMP + N-Acetyl-O-demethylpuromycin

87051. R81163
   Thymidine + Phosphatidylinositol-3,4,5-trisphosphate <=> dTMP + 1-Phosphatidyl-D-myo-inositol 4,5-bisphosphate

87052. R81164
   Thymidine + Phosphatidylinositol-3,4,5-trisphosphate <=> dTMP + 1-Phosphatidyl-1D-myo-inositol 3,5-bisphosphate

87053. R81165
   Thymidine + O-Phospho-4-hydroxy-L-threonine <=> dTMP + 4-Hydroxy-L-threonine

87054. R81166
   Thymidine + Arbutin 6-phosphate <=> dTMP + Arbutin

87055. R81168
   Thymidine + Guanosine 3'-phosphate <=> dTMP + Guanosine

87056. R81169
   Thymidine + 2'-Deoxyinosine 5'-phosphate <=> dTMP + Deoxyinosine

87057. R81170
   Thymidine + 2-Deoxy-D-glucose 6-phosphate <=> dTMP + 2-Deoxy-D-glucose

87058. R81171
   Thymidine + 2-Deoxy-5-keto-D-gluconic acid 6-phosphate <=> dTMP + 2-Deoxy-5-keto-D-gluconic acid

87059. R81172
   Thymidine + Adenosyl cobinamide phosphate <=> dTMP + Adenosyl cobinamide

87060. R81174
   Thymidine + 1-Deoxy-D-xylulose 5-phosphate <=> dTMP + 1-Deoxy-D-xylulose

87061. R81175
   Thymidine + Clindamycin phosphate <=> dTMP + Clindamycin

87062. R81177
   Thymidine + Kanosamine 6-phosphate <=> dTMP + Kanosamine

87063. R81179
   Thymidine + D-glycero-beta-D-manno-Heptose 1,7-bisphosphate <=> dTMP + D-glycero-beta-D-manno-Heptose 7-phosphate

87064. R81180
   Thymidine + D-glycero-beta-D-manno-Heptose 1,7-bisphosphate <=> dTMP + D-glycero-beta-D-manno-Heptose 1-phosphate

87065. R81181
   Thymidine + 2-(alpha-D-Mannosyl)-3-phosphoglycerate <=> dTMP + 2(alpha-D-Mannosyl)-D-glycerate

87066. R81182
   Thymidine + 1-Phosphatidyl-1D-myo-inositol 3,5-bisphosphate <=> dTMP + 1-Phosphatidyl-1D-myo-inositol 3-phosphate

87067. R81187
   Thymidine + Nicotinic acid adenine dinucleotide phosphate <=> dTMP + Deamino-NAD+

87068. R81219
   dCMP + dTMP <=> dTDP + Deoxycytidine

87069. R81137
   Thymidine + 5'-Phosphonucleoside 3'-diphosphate <=> 5'-Phosphomononucleotide + dTDP

87070. R77311
   5'-Phosphomononucleotide + Pyridoxine <=> Pyridoxine phosphate + Nucleoside

87071. R81248
   dCMP + Pyridoxine <=> Pyridoxine phosphate + Deoxycytidine

87072. R83427
   Pyridoxine + L-Ascorbate 6-phosphate <=> Ascorbate + Pyridoxine phosphate

87073. R83428
   Pyridoxine + (9S,10S)-10-Hydroxy-9-(phosphonooxy)octadecanoate <=> Pyridoxine phosphate + (9R,10R)-Dihydroxyoctadecanoic acid

87074. R83429
   Pyridoxine + Sucrose 6-phosphate <=> Sucrose + Pyridoxine phosphate

87075. R83443
   Pyridoxine + 2-O-(6-Phospho-alpha-mannosyl)-D-glycerate <=> Pyridoxine phosphate + 2(alpha-D-Mannosyl)-D-glycerate

87076. R83482
   Pyridoxine + Phospho-anandamide <=> Pyridoxine phosphate + Anandamide

87077. R83485
   Pyridoxine + alpha-Maltose 1-phosphate <=> Cellobiose + Pyridoxine phosphate

87078. R78764
   Cellobiose + alpha-D-Galactosyl-1,3-beta-D-galactosyl-1,4-N-acetyl-D-glucosamine <=> N-Acetyllactosamine + Galactomannan

87079. R78765
   Cellobiose + alpha-D-Galactosyl-1,3-beta-D-galactosyl-1,4-N-acetyl-D-glucosamine <=> N-Acetyllactosamine + Panose

87080. R83726
   Pyridoxine + alpha-D-Galactosyl-1,3-beta-D-galactosyl-1,4-N-acetyl-D-glucosamine <=> N-Acetyllactosamine + 5'-O-beta-D-Glucosylpyridoxine

87081. R83720
   Pyridoxine + D-Galactosyl-(1->3)-beta-D-galactosyl-(1->4)-beta-D-glucosyl-R <=> 5'-O-beta-D-Glucosylpyridoxine + D-Galactosyl-(1->4)-beta-D-glucosyl-R

87082. R83727
   Pyridoxine + alpha-D-Galactosyl-1,3-beta-D-galactosyl-1,4-N-acetyl-D-glucosaminyl-R <=> beta-D-Galactosyl-(1->4)-beta-N-acetyl-D-glucosaminyl-R + 5'-O-beta-D-Glucosylpyridoxine

87083. R83728
   Pyridoxine + alpha-D-Galactosyl-(1,3)-[alpha-L-fucosyl-(1,2)]-D-galactoside <=> 5'-O-beta-D-Glucosylpyridoxine + alpha-L-Fucosyl-1,2-beta-D-galactoside

87084. R83730
   Pyridoxine + 3-beta-D-Galactosyl-sn-glycerol <=> Glycerol + 5'-O-beta-D-Glucosylpyridoxine

87085. R74528
   Glycerol + Nicotinic acid adenine dinucleotide phosphate <=> sn-Glycerol 3-phosphate + Deamino-NAD+

87086. R76345
   GMP + Nicotinic acid adenine dinucleotide phosphate <=> GDP + Deamino-NAD+

87087. R76584
   Glycolate + Nicotinic acid adenine dinucleotide phosphate <=> Deamino-NAD+ + 2-Phosphoglycolate

87088. R77700
   5'-Phosphomononucleotide + Nicotinic acid adenine dinucleotide phosphate <=> NDP + Deamino-NAD+

87089. R77676
   5'-Phosphomononucleotide + N-Acetyl-O-demethylpuromycin-5'-phosphate <=> NDP + N-Acetyl-O-demethylpuromycin

87090. R77678
   5'-Phosphomononucleotide + Phosphatidylinositol-3,4,5-trisphosphate <=> NDP + 1-Phosphatidyl-1D-myo-inositol 3,5-bisphosphate

87091. R77679
   5'-Phosphomononucleotide + O-Phospho-4-hydroxy-L-threonine <=> NDP + 4-Hydroxy-L-threonine

87092. R77680
   5'-Phosphomononucleotide + Arbutin 6-phosphate <=> NDP + Arbutin

87093. R77682
   5'-Phosphomononucleotide + Guanosine 3'-phosphate <=> Guanosine + NDP

87094. R76072
   GMP + 1-Deoxy-D-xylulose <=> Guanosine + 1-Deoxy-D-xylulose 5-phosphate

87095. R76073
   GMP + alpha-Ribazole <=> Guanosine + N1-(5-Phospho-alpha-D-ribosyl)-5,6-dimethylbenzimidazole

87096. R76075
   GMP + N-Acetyl-O-demethylpuromycin <=> Guanosine + N-Acetyl-O-demethylpuromycin-5'-phosphate

87097. R76076
   GMP + 4-Hydroxy-L-threonine <=> Guanosine + O-Phospho-4-hydroxy-L-threonine

87098. R76077
   GMP + Arbutin <=> Guanosine + Arbutin 6-phosphate

87099. R76081
   GMP + 2-Deoxy-5-keto-D-gluconic acid <=> Guanosine + 2-Deoxy-5-keto-D-gluconic acid 6-phosphate

87100. R76082
   GMP + D-glycero-beta-D-manno-Heptose 1-phosphate <=> Guanosine + D-glycero-beta-D-manno-Heptose 1,7-bisphosphate

87101. R76083
   GMP + Trichloroethanol <=> Guanosine + Triclofos

87102. R76085
   GMP + 2'-Deoxy-5-hydroxymethylcytidine-5'-diphosphate <=> Guanosine + 2'-Deoxy-5-hydroxymethylcytidine-5'-triphosphate

87103. R76086
   GMP + Kanosamine <=> Guanosine + Kanosamine 6-phosphate

87104. R76090
   GMP + 2-(beta-D-Glucosyl)-sn-glycerol <=> Guanosine + 2-(alpha-D-Galactosyl)-sn-glycerol 3-phosphate

87105. R76302
   GMP + 2-(alpha-D-Galactosyl)-sn-glycerol 3-phosphate <=> GDP + 2-(beta-D-Glucosyl)-sn-glycerol

87106. R76540
   Glycolate + 2-(alpha-D-Galactosyl)-sn-glycerol 3-phosphate <=> 2-Phosphoglycolate + 2-(beta-D-Glucosyl)-sn-glycerol

87107. R76415
   Glycolate + Sucrose 6'-phosphate <=> Sucrose + 2-Phosphoglycolate

87108. R76108
   GMP + Sucrose 6-phosphate <=> GDP + Sucrose

87109. R76164
   GMP + Sucrose 6'-phosphate <=> GDP + Sucrose

87110. R78785
   Cellobiose + Umbelliferose <=> Sucrose + Galactomannan

87111. R78766
   Cellobiose + alpha-D-Galactosyl-1,3-beta-D-galactosyl-1,4-N-acetyl-D-glucosaminyl-R <=> beta-D-Galactosyl-(1->4)-beta-N-acetyl-D-glucosaminyl-R + Galactomannan

87112. R78767
   Cellobiose + alpha-D-Galactosyl-1,3-beta-D-galactosyl-1,4-N-acetyl-D-glucosaminyl-R <=> beta-D-Galactosyl-(1->4)-beta-N-acetyl-D-glucosaminyl-R + Panose

87113. R87660
   Zeatin + beta-D-Galactosyl-(1->4)-beta-N-acetyl-D-glucosaminyl-R <=> O-beta-D-Glucosylzeatin + N-Acetyl-beta-D-glucosaminide

87114. R87633
   Zeatin + 3-O-alpha-D-Glucopyranosyl-L-rhamnopyranose <=> L-Rhamnose + O-beta-D-Glucosylzeatin

87115. R87637
   Zeatin + 3-O-(alpha-D-Mannosyl)-L-threonyl-[protein] <=> Myosin heavy chain + O-beta-D-Glucosylzeatin

87116. R82666
   L-Homoserine + Myosin heavy-chain phosphate <=> O-Phospho-L-homoserine + Myosin heavy chain

87117. R82865
   N-Acetylneuraminate + Myosin heavy-chain phosphate <=> Myosin heavy chain + N-Acetylneuraminate 9-phosphate

87118. R83289
   D-Ribulose + Myosin heavy-chain phosphate <=> Myosin heavy chain + L-Xylulose 1-phosphate

87119. R83567
   Pyridoxine + Myosin heavy-chain phosphate <=> Pyridoxine phosphate + Myosin heavy chain

87120. R83989
   Sphingosine + Myosin heavy-chain phosphate <=> Myosin heavy chain + Sphingosine 1-phosphate

87121. R84289
   D-Glucosamine + Myosin heavy-chain phosphate <=> D-Glucosamine 6-phosphate + Myosin heavy chain

87122. R84489
   Deoxyguanosine + Myosin heavy-chain phosphate <=> dGMP + Myosin heavy chain

87123. R84689
   Phosphatidylglycerol + Myosin heavy-chain phosphate <=> Myosin heavy chain + Phosphatidylglycerophosphate

87124. R85016
   all-trans-Undecaprenyl phosphate + Myosin heavy-chain phosphate <=> Myosin heavy chain + di-trans,poly-cis-Undecaprenyl diphosphate

87125. R85971
   dAMP + Myosin heavy-chain phosphate <=> dADP + Myosin heavy chain

87126. R85970
   dAMP + Nicotinamide D-ribonucleotide <=> dADP + Nicotinamide-beta-riboside

87127. R85973
   dAMP + Adenosine 2'-phosphate <=> dADP + Adenosine

87128. R85974
   dAMP + Phytic acid <=> dADP + 1D-myo-Inositol 1,3,4,5,6-pentakisphosphate

87129. R83571
   Pyridoxine + Phytic acid <=> Pyridoxine phosphate + 1D-myo-Inositol 1,3,4,5,6-pentakisphosphate

87130. R83995
   Sphingosine + Phytic acid <=> 1D-myo-Inositol 1,3,4,5,6-pentakisphosphate + Sphingosine 1-phosphate

87131. R84292
   D-Glucosamine + Phytic acid <=> D-Glucosamine 6-phosphate + 1D-myo-Inositol 1,3,4,5,6-pentakisphosphate

87132. R84486
   Deoxyguanosine + 1D-myo-Inositol 1,3,4,5,6-pentakisphosphate <=> dGMP + 1D-myo-Inositol 1,3,4,6-tetrakisphosphate

87133. R84460
   Deoxyguanosine + N-Acylneuraminate 9-phosphate <=> dGMP + N-Acylneuraminate

87134. R84463
   Deoxyguanosine + Nicotinate D-ribonucleotide <=> dGMP + Nicotinate D-ribonucleoside

87135. R84464
   Deoxyguanosine + L-Fuculose 1-phosphate <=> dGMP + L-Rhamnulose

87136. R84465
   Deoxyguanosine + L-Histidinol phosphate <=> dGMP + L-Histidinol

87137. R84466
   Deoxyguanosine + D-Arabinose 5-phosphate <=> dGMP + L-Arabinose

87138. R84467
   Deoxyguanosine + Sphinganine 1-phosphate <=> dGMP + Sphinganine

87139. R84468
   Deoxyguanosine + Streptidine 6-phosphate <=> dGMP + Streptidine

87140. R84469
   Deoxyguanosine + Streptomycin 6-phosphate <=> dGMP + Streptomycin

87141. R84471
   Deoxyguanosine + D-Ribose 1,5-bisphosphate <=> dGMP + alpha-D-Ribose 1-phosphate

87142. R84474
   Deoxyguanosine + Dihydrostreptomycin 6-phosphate <=> dGMP + Dihydrostreptomycin

87143. R84476
   Deoxyguanosine + alpha-D-Glucose 1,6-bisphosphate <=> D-Glucose 6-phosphate + dGMP

87144. R84481
   Deoxyguanosine + 2,3-Bisphospho-D-glycerate <=> dGMP + 2-Phospho-D-glycerate

87145. R84487
   Deoxyguanosine + 1D-myo-Inositol 1,3,4,5,6-pentakisphosphate <=> dGMP + 1D-myo-Inositol 3,4,5,6-tetrakisphosphate

87146. R84491
   Deoxyguanosine + Adenosine 2'-phosphate <=> Adenosine + dGMP

87147. R80902
   Adenosine + Shikimate 3-phosphate <=> AMP + Shikimate

87148. R76252
   GMP + Shikimate 3-phosphate <=> GDP + Shikimate

87149. R76493
   Glycolate + Shikimate 3-phosphate <=> Shikimate + 2-Phosphoglycolate

87150. R81517
   dCMP + Shikimate 3-phosphate <=> Shikimate + dCDP

87151. R81733
   L-Sorbose + Shikimate 3-phosphate <=> Shikimate + Fructose 1-phosphate(pyranose)

87152. R81661
   L-Sorbose + Nicotinate D-ribonucleotide <=> Fructose 1-phosphate(pyranose) + Nicotinate D-ribonucleoside

87153. R81662
   L-Sorbose + Sucrose 6'-phosphate <=> Sucrose + Fructose 1-phosphate(pyranose)

87154. R81664
   L-Sorbose + L-Fuculose 1-phosphate <=> L-Rhamnulose + Fructose 1-phosphate(pyranose)

87155. R81665
   L-Sorbose + L-Histidinol phosphate <=> L-Histidinol + Fructose 1-phosphate(pyranose)

87156. R81667
   L-Sorbose + D-Arabinose 5-phosphate <=> Fructose 1-phosphate(pyranose) + L-Arabinose

87157. R81668
   L-Sorbose + Sphinganine 1-phosphate <=> Sphinganine + Fructose 1-phosphate(pyranose)

87158. R81669
   L-Sorbose + Streptidine 6-phosphate <=> Streptidine + Fructose 1-phosphate(pyranose)

87159. R81670
   L-Sorbose + Streptomycin 6-phosphate <=> Streptomycin + Fructose 1-phosphate(pyranose)

87160. R81676
   L-Sorbose + alpha-D-Glucose 1,6-bisphosphate <=> D-Glucose 6-phosphate + Fructose 1-phosphate(pyranose)

87161. R81678
   L-Sorbose + O-Phospho-L-serine <=> L-Serine + Fructose 1-phosphate(pyranose)

87162. R81691
   L-Sorbose + Adenosine 2'-phosphate <=> Adenosine + Fructose 1-phosphate(pyranose)

87163. R80904
   Adenosine + (6S)-6beta-Hydroxy-1,4,5,6-tetrahydronicotinamide-adenine dinucleotide phosphate <=> AMP + (6S)-6beta-Hydroxy-1,4,5,6-tetrahydronicotinamide-adenine dinucleotide

87164. R81519
   dCMP + (6S)-6beta-Hydroxy-1,4,5,6-tetrahydronicotinamide-adenine dinucleotide phosphate <=> dCDP + (6S)-6beta-Hydroxy-1,4,5,6-tetrahydronicotinamide-adenine dinucleotide

87165. R81735
   L-Sorbose + (6S)-6beta-Hydroxy-1,4,5,6-tetrahydronicotinamide-adenine dinucleotide phosphate <=> (6S)-6beta-Hydroxy-1,4,5,6-tetrahydronicotinamide-adenine dinucleotide + Fructose 1-phosphate(pyranose)

87166. R82264
   Riboflavin + (6S)-6beta-Hydroxy-1,4,5,6-tetrahydronicotinamide-adenine dinucleotide phosphate <=> FMN + (6S)-6beta-Hydroxy-1,4,5,6-tetrahydronicotinamide-adenine dinucleotide

87167. R82707
   L-Homoserine + (6S)-6beta-Hydroxy-1,4,5,6-tetrahydronicotinamide-adenine dinucleotide phosphate <=> O-Phospho-L-homoserine + (6S)-6beta-Hydroxy-1,4,5,6-tetrahydronicotinamide-adenine dinucleotide

87168. R82906
   N-Acetylneuraminate + (6S)-6beta-Hydroxy-1,4,5,6-tetrahydronicotinamide-adenine dinucleotide phosphate <=> (6S)-6beta-Hydroxy-1,4,5,6-tetrahydronicotinamide-adenine dinucleotide + N-Acetylneuraminate 9-phosphate

87169. R83335
   D-Ribulose + (6S)-6beta-Hydroxy-1,4,5,6-tetrahydronicotinamide-adenine dinucleotide phosphate <=> (6S)-6beta-Hydroxy-1,4,5,6-tetrahydronicotinamide-adenine dinucleotide + L-Xylulose 1-phosphate

87170. R83640
   Pyridoxine + (6S)-6beta-Hydroxy-1,4,5,6-tetrahydronicotinamide-adenine dinucleotide phosphate <=> Pyridoxine phosphate + (6S)-6beta-Hydroxy-1,4,5,6-tetrahydronicotinamide-adenine dinucleotide

87171. R84056
   Sphingosine + (6S)-6beta-Hydroxy-1,4,5,6-tetrahydronicotinamide-adenine dinucleotide phosphate <=> (6S)-6beta-Hydroxy-1,4,5,6-tetrahydronicotinamide-adenine dinucleotide + Sphingosine 1-phosphate

87172. R84330
   D-Glucosamine + (6S)-6beta-Hydroxy-1,4,5,6-tetrahydronicotinamide-adenine dinucleotide phosphate <=> D-Glucosamine 6-phosphate + (6S)-6beta-Hydroxy-1,4,5,6-tetrahydronicotinamide-adenine dinucleotide

87173. R84281
   D-Glucosamine + 2,3-Bisphospho-D-glycerate <=> D-Glucosamine 6-phosphate + 2-Phospho-D-glycerate

87174. R84291
   D-Glucosamine + Adenosine 2'-phosphate <=> Adenosine + D-Glucosamine 6-phosphate

87175. R80905
   Adenosine + 2,3,2'3'-Tetrakis(3-hydroxytetradecanoyl)-D-glucosaminyl-1,6-beta-D-glucosamine 1,4'-bisphosphate <=> AMP + Lipid A disaccharide

87176. R81520
   dCMP + 2,3,2'3'-Tetrakis(3-hydroxytetradecanoyl)-D-glucosaminyl-1,6-beta-D-glucosamine 1,4'-bisphosphate <=> dCDP + Lipid A disaccharide

87177. R81736
   L-Sorbose + 2,3,2'3'-Tetrakis(3-hydroxytetradecanoyl)-D-glucosaminyl-1,6-beta-D-glucosamine 1,4'-bisphosphate <=> Lipid A disaccharide + Fructose 1-phosphate(pyranose)

87178. R82265
   Riboflavin + 2,3,2'3'-Tetrakis(3-hydroxytetradecanoyl)-D-glucosaminyl-1,6-beta-D-glucosamine 1,4'-bisphosphate <=> FMN + Lipid A disaccharide

87179. R82708
   L-Homoserine + 2,3,2'3'-Tetrakis(3-hydroxytetradecanoyl)-D-glucosaminyl-1,6-beta-D-glucosamine 1,4'-bisphosphate <=> O-Phospho-L-homoserine + Lipid A disaccharide

87180. R82907
   N-Acetylneuraminate + 2,3,2'3'-Tetrakis(3-hydroxytetradecanoyl)-D-glucosaminyl-1,6-beta-D-glucosamine 1,4'-bisphosphate <=> Lipid A disaccharide + N-Acetylneuraminate 9-phosphate

87181. R83336
   D-Ribulose + 2,3,2'3'-Tetrakis(3-hydroxytetradecanoyl)-D-glucosaminyl-1,6-beta-D-glucosamine 1,4'-bisphosphate <=> Lipid A disaccharide + L-Xylulose 1-phosphate

87182. R83642
   Pyridoxine + 2,3,2'3'-Tetrakis(3-hydroxytetradecanoyl)-D-glucosaminyl-1,6-beta-D-glucosamine 1,4'-bisphosphate <=> Pyridoxine phosphate + Lipid A disaccharide

87183. R84058
   Sphingosine + 2,3,2'3'-Tetrakis(3-hydroxytetradecanoyl)-D-glucosaminyl-1,6-beta-D-glucosamine 1,4'-bisphosphate <=> Lipid A disaccharide + Sphingosine 1-phosphate

87184. R84331
   D-Glucosamine + 2,3,2'3'-Tetrakis(3-hydroxytetradecanoyl)-D-glucosaminyl-1,6-beta-D-glucosamine 1,4'-bisphosphate <=> D-Glucosamine 6-phosphate + Lipid A disaccharide

87185. R84299
   D-Glucosamine + N-Acyl-D-mannosamine 6-phosphate <=> D-Glucosamine 6-phosphate + N-Acyl-D-mannosamine

87186. R84300
   D-Glucosamine + alpha,alpha'-Trehalose 6-phosphate <=> D-Glucosamine 6-phosphate + alpha,alpha-Trehalose

87187. R84301
   D-Glucosamine + [Acetyl-CoA carboxylase] phosphate <=> D-Glucosamine 6-phosphate + Tropomyosin

87188. R84302
   D-Glucosamine + 2-Acetyl-1-alkyl-sn-glycero-3-phosphate <=> D-Glucosamine 6-phosphate + 1-Alkyl-2-acetyl-sn-glycerol

87189. R84503
   Deoxyguanosine + 2-Acetyl-1-alkyl-sn-glycero-3-phosphate <=> dGMP + 1-Alkyl-2-acetyl-sn-glycerol

87190. R84702
   Phosphatidylglycerol + 2-Acetyl-1-alkyl-sn-glycero-3-phosphate <=> 1-Alkyl-2-acetyl-sn-glycerol + Phosphatidylglycerophosphate

87191. R85033
   all-trans-Undecaprenyl phosphate + 2-Acetyl-1-alkyl-sn-glycero-3-phosphate <=> 1-Alkyl-2-acetyl-sn-glycerol + di-trans,poly-cis-Undecaprenyl diphosphate

87192. R85327
   5'-Phosphooligonucleotide + 1-Alkyl-2-acetyl-sn-glycerol <=> 2-Acetyl-1-alkyl-sn-glycero-3-phosphate + 5'-Phospho-DNA

87193. R85582
   D-Fructose 1,6-bisphosphate + 1-Alkyl-2-acetyl-sn-glycerol <=> D-Fructose 1-phosphate + 2-Acetyl-1-alkyl-sn-glycero-3-phosphate

87194. R85836
   dAMP + 1-Alkyl-2-acetyl-sn-glycerol <=> Deoxyadenosine + 2-Acetyl-1-alkyl-sn-glycero-3-phosphate

87195. R85985
   dAMP + 2-Acetyl-1-alkyl-sn-glycero-3-phosphate <=> dADP + 1-Alkyl-2-acetyl-sn-glycerol

87196. R85976
   dAMP + Xanthosine 5'-phosphate <=> dADP + Xanthosine

87197. R85557
   D-Fructose 1,6-bisphosphate + Xanthosine <=> Xanthosine 5'-phosphate + D-Fructose 1-phosphate

87198. R85418
   D-Glucosamine 6-phosphate + Xanthosine 5'-phosphate <=> D-Glucosamine + XDP

87199. R85516
   D-Fructose 1,6-bisphosphate + XDP <=> XTP + D-Fructose 1-phosphate

87200. R85665
   N-Acetyl-D-glucosamine 6-phosphate + XDP <=> N-Acetyl-D-glucosamine + XTP

87201. R85664
   N-Acetyl-D-glucosamine 6-phosphate + Guanosine 3',5'-bis(diphosphate) <=> N-Acetyl-D-glucosamine + Guanosine 3'-diphosphate 5'-triphosphate

87202. R85669
   N-Acetyl-D-glucosamine 6-phosphate + 4-Amino-5-hydroxymethyl-2-methylpyrimidine <=> N-Acetyl-D-glucosamine + 4-Amino-2-methyl-5-phosphomethylpyrimidine

87203. R85670
   N-Acetyl-D-glucosamine 6-phosphate + Dihydrostreptomycin <=> N-Acetyl-D-glucosamine + Dihydrostreptomycin 3'alpha-phosphate

87204. R85671
   N-Acetyl-D-glucosamine 6-phosphate + Phytic acid <=> N-Acetyl-D-glucosamine + 1-Diphosinositol pentakisphosphate

87205. R85672
   N-Acetyl-D-glucosamine 6-phosphate + D-Hamamelose <=> N-Acetyl-D-glucosamine + D-Hamamelose 2(1)-phosphate

87206. R85673
   N-Acetyl-D-glucosamine 6-phosphate + Xanthosine 5'-phosphate <=> N-Acetyl-D-glucosamine + XDP

87207. R85531
   D-Fructose 1,6-bisphosphate + Xanthosine 5'-phosphate <=> D-Fructose 1-phosphate + XDP

87208. R85771
   dAMP + XDP <=> Deoxyadenosine + XTP

87209. R81274
   dCMP + Deoxyadenosine <=> dAMP + Deoxycytidine

87210. R82631
   L-Homoserine + dAMP <=> Deoxyadenosine + O-Phospho-L-homoserine

87211. R82830
   N-Acetylneuraminate + dAMP <=> Deoxyadenosine + N-Acetylneuraminate 9-phosphate

87212. R82825
   N-Acetylneuraminate + (4S)-4-Hydroxy-5-phosphonooxypentane-2,3-dione <=> N-Acetylneuraminate 9-phosphate + (4S)-4,5-Dihydroxypentan-2,3-dione

87213. R82829
   N-Acetylneuraminate + D-Fructose 1,6-bisphosphate <=> D-Fructose 1-phosphate + N-Acetylneuraminate 9-phosphate

87214. R82833
   N-Acetylneuraminate + Sedoheptulose 1,7-bisphosphate <=> Sedoheptulose 1-phosphate + N-Acetylneuraminate 9-phosphate

87215. R81356
   dCMP + Sedoheptulose 1-phosphate <=> Sedoheptulose 1,7-bisphosphate + Deoxycytidine

87216. R81424
   dCMP + Sedoheptulose 1,7-bisphosphate <=> dCDP + Sedoheptulose 1-phosphate

87217. R82634
   L-Homoserine + Sedoheptulose 1,7-bisphosphate <=> O-Phospho-L-homoserine + Sedoheptulose 1-phosphate

87218. R83249
   D-Ribulose + Sedoheptulose 1,7-bisphosphate <=> Sedoheptulose 1-phosphate + L-Xylulose 1-phosphate

87219. R83517
   Pyridoxine + Sedoheptulose 1,7-bisphosphate <=> Pyridoxine phosphate + Sedoheptulose 1-phosphate

87220. R84971
   all-trans-Undecaprenyl phosphate + Sedoheptulose 1,7-bisphosphate <=> di-trans,poly-cis-Undecaprenyl diphosphate + Sedoheptulose 1-phosphate

87221. R84961
   all-trans-Undecaprenyl phosphate + (4S)-4-Hydroxy-5-phosphonooxypentane-2,3-dione <=> di-trans,poly-cis-Undecaprenyl diphosphate + (4S)-4,5-Dihydroxypentan-2,3-dione

87222. R84964
   all-trans-Undecaprenyl phosphate + D-Glucosamine 6-phosphate <=> D-Glucosamine + di-trans,poly-cis-Undecaprenyl diphosphate

87223. R84303
   D-Glucosamine + 3'-Deoxydihydrostreptomycin 6-phosphate <=> D-Glucosamine 6-phosphate + 3'-Deoxydihydrostreptomycin

87224. R82756
   L-Homoserine + 3'-Deoxydihydrostreptomycin 3''-phosphate <=> O-Phospho-L-homoserine + 3'-Deoxydihydrostreptomycin

87225. R82879
   N-Acetylneuraminate + 3'-Deoxydihydrostreptomycin 6-phosphate <=> 3'-Deoxydihydrostreptomycin + N-Acetylneuraminate 9-phosphate

87226. R82954
   N-Acetylneuraminate + 3'-Deoxydihydrostreptomycin 3''-phosphate <=> 3'-Deoxydihydrostreptomycin + N-Acetylneuraminate 9-phosphate

87227. R83086
   Inosine + 3'-Deoxydihydrostreptomycin 3''-phosphate <=> IMP + 3'-Deoxydihydrostreptomycin

87228. R83085
   Inosine + 3'-Deoxydihydrostreptomycin 6,3''-bis-phosphate <=> IMP + 3'-Deoxydihydrostreptomycin 3''-phosphate

87229. R83088
   Inosine + 3'-Phosphoadenylylselenate <=> IMP + Adenylylselenate

87230. R83089
   Inosine + 3'-CMP <=> IMP + Cytidine

87231. R83090
   Inosine + Phosphatidylinositol-3,4,5-trisphosphate <=> IMP + 1-Phosphatidyl-D-myo-inositol 4,5-bisphosphate

87232. R83091
   Inosine + Phosphatidylinositol-3,4,5-trisphosphate <=> IMP + 1-Phosphatidyl-1D-myo-inositol 3,5-bisphosphate

87233. R83092
   Inosine + Guanosine 3'-phosphate <=> IMP + Guanosine

87234. R83094
   Inosine + Adenosyl cobinamide phosphate <=> IMP + Adenosyl cobinamide

87235. R83095
   Inosine + Clindamycin phosphate <=> IMP + Clindamycin

87236. R83098
   Inosine + D-glycero-beta-D-manno-Heptose 1,7-bisphosphate <=> IMP + D-glycero-beta-D-manno-Heptose 7-phosphate

87237. R83099
   Inosine + 1-Phosphatidyl-1D-myo-inositol 3,5-bisphosphate <=> IMP + 1-Phosphatidyl-1D-myo-inositol 3-phosphate

87238. R83100
   Inosine + L-Threonine O-3-phosphate <=> IMP + L-Threonine

87239. R83101
   Inosine + Nicotinic acid adenine dinucleotide phosphate <=> IMP + Deamino-NAD+

87240. R113868
   IDP + Double-stranded DNA <=> DNA + IMP + 5'-Phospho-DNA

87241. R113869
   IDP + Calcium gluconate <=> IMP + D-Gluconic acid + 6-Phospho-D-gluconate

87242. R113870
   IDP + Copper gluconate <=> IMP + D-Gluconic acid + 6-Phospho-D-gluconate

87243. R127604
   H2O + 5'-Acylphosphoinosine <=> Carboxylate + IMP

87244. R127738
   H2O + 3',5'-Cyclic IMP <=> IMP

87245. R130568
   H2O + N6-(1,2-Dicarboxyethyl)-AMP <=> L-Aspartate + IMP

87246. R130791
   H2O + Inosine 5'-tetraphosphate <=> IMP + Polyphosphate

87247. R130804
   H2O + Nicotinamide hypoxanthine dinucleotide <=> IMP + Nicotinamide D-ribonucleotide

87248. R85569
   D-Fructose 1,6-bisphosphate + Nicotinamide-beta-riboside <=> Nicotinamide D-ribonucleotide + D-Fructose 1-phosphate

87249. R85823
   dAMP + Nicotinamide-beta-riboside <=> Nicotinamide D-ribonucleotide + Deoxyadenosine

87250. R86214
   dGDP + Nicotinamide D-ribonucleotide <=> dGTP + Nicotinamide-beta-riboside

87251. R86511
   dGMP + Nicotinamide D-ribonucleotide <=> dGDP + Nicotinamide-beta-riboside

87252. R86753
   dTDP + Nicotinamide D-ribonucleotide <=> dTTP + Nicotinamide-beta-riboside

87253. R87047
   dTMP + Nicotinamide D-ribonucleotide <=> dTDP + Nicotinamide-beta-riboside

87254. R87298
   dUMP + Nicotinamide-beta-riboside <=> Nicotinamide D-ribonucleotide + Deoxyuridine

87255. R87873
   Thiamine + Nicotinamide D-ribonucleotide <=> Thiamin monophosphate + Nicotinamide-beta-riboside

87256. R88085
   Xylitol + Nicotinamide D-ribonucleotide <=> D-Ribitol 5-phosphate + Nicotinamide-beta-riboside

87257. R88547
   Mannitol + Nicotinamide D-ribonucleotide <=> D-Mannitol 1-phosphate + Nicotinamide-beta-riboside

87258. R88928
   Phosphatidate + Nicotinamide D-ribonucleotide <=> Nicotinamide-beta-riboside + 1,2-Diacyl-sn-glycerol 3-diphosphate

87259. R88860
   Phosphatidate + 3-Dehydro-L-gulonate 6-phosphate <=> 3-Dehydro-L-gulonate + 1,2-Diacyl-sn-glycerol 3-diphosphate

87260. R88862
   Phosphatidate + L-Ascorbate 6-phosphate <=> Ascorbate + 1,2-Diacyl-sn-glycerol 3-diphosphate

87261. R88863
   Phosphatidate + (9S,10S)-10-Hydroxy-9-(phosphonooxy)octadecanoate <=> (9R,10R)-Dihydroxyoctadecanoic acid + 1,2-Diacyl-sn-glycerol 3-diphosphate

87262. R88864
   Phosphatidate + Sucrose 6-phosphate <=> Sucrose + 1,2-Diacyl-sn-glycerol 3-diphosphate

87263. R88865
   Phosphatidate + 5-Fluorouridine monophosphate <=> 5-Fluorouridine + 1,2-Diacyl-sn-glycerol 3-diphosphate

87264. R87796
   Thiamine + 5-Fluorouridine monophosphate <=> Thiamin monophosphate + 5-Fluorouridine

87265. R88027
   Xylitol + 5-Fluorouridine monophosphate <=> D-Ribitol 5-phosphate + 5-Fluorouridine

87266. R88434
   Mannitol + 5-Fluorouridine monophosphate <=> D-Mannitol 1-phosphate + 5-Fluorouridine

87267. R89071
   (R)-Mevalonate + 5-Fluorouridine monophosphate <=> (R)-5-Phosphomevalonate + 5-Fluorouridine

87268. R89477
   Double-stranded DNA + 5-Fluorouridine monophosphate <=> DNA + 5'-Phospho-DNA + 5-Fluorouridine

87269. R89690
   Sedoheptulose 1,7-bisphosphate + 5-Fluorouridine <=> Sedoheptulose 1-phosphate + 5-Fluorouridine monophosphate

87270. R89691
   Sedoheptulose 1,7-bisphosphate + 5-Fluorouridine <=> Sedoheptulose 7-phosphate + 5-Fluorouridine monophosphate

87271. R89994
   trans,trans-Farnesyl diphosphate + 5-Fluorouridine monophosphate <=> Farnesyl triphosphate + 5-Fluorouridine

87272. R90232
   NDP + 5-Fluorouridine monophosphate <=> Nucleoside triphosphate + 5-Fluorouridine

87273. R90434
   Nicotinamide D-ribonucleotide + 5-Fluorouridine <=> Nicotinamide-beta-riboside + 5-Fluorouridine monophosphate

87274. R91074
   Erythritol + 5-Fluorouridine monophosphate <=> D-Erythritol 4-phosphate + 5-Fluorouridine

87275. R91255
   (R)-Pantoate + 5-Fluorouridine monophosphate <=> 5-Fluorouridine + (R)-4-Phosphopantoate

87276. R91561
   Pyridoxamine + 5-Fluorouridine monophosphate <=> Pyridoxamine phosphate + 5-Fluorouridine

87277. R92069
   Propane-1,2-diol + 5-Fluorouridine monophosphate <=> Propane-1,2-diol 1-phosphate + 5-Fluorouridine

87278. R92265
   2-Deoxy-D-glucose + 5-Fluorouridine monophosphate <=> 2-Deoxy-D-glucose 6-phosphate + 5-Fluorouridine

87279. R92526
   N-Acylneuraminate + 5-Fluorouridine monophosphate <=> N-Acylneuraminate 9-phosphate + 5-Fluorouridine

87280. R84662
   Phosphatidylglycerol + N-Acylneuraminate 9-phosphate <=> N-Acylneuraminate + Phosphatidylglycerophosphate

87281. R84665
   Phosphatidylglycerol + Nicotinate D-ribonucleotide <=> Phosphatidylglycerophosphate + Nicotinate D-ribonucleoside

87282. R84666
   Phosphatidylglycerol + L-Fuculose 1-phosphate <=> L-Rhamnulose + Phosphatidylglycerophosphate

87283. R84667
   Phosphatidylglycerol + L-Histidinol phosphate <=> L-Histidinol + Phosphatidylglycerophosphate

87284. R84668
   Phosphatidylglycerol + D-Arabinose 5-phosphate <=> Phosphatidylglycerophosphate + L-Arabinose

87285. R84669
   Phosphatidylglycerol + Sphinganine 1-phosphate <=> Sphinganine + Phosphatidylglycerophosphate

87286. R84670
   Phosphatidylglycerol + Streptidine 6-phosphate <=> Streptidine + Phosphatidylglycerophosphate

87287. R84671
   Phosphatidylglycerol + Streptomycin 6-phosphate <=> Streptomycin + Phosphatidylglycerophosphate

87288. R84673
   Phosphatidylglycerol + D-Ribose 1,5-bisphosphate <=> alpha-D-Ribose 1-phosphate + Phosphatidylglycerophosphate